UDP-N-acetyl-D-glucosamine biosynthesis I in an organism or community that the file does not name
Subsystem of SRR22360817_bin.20 (ParkinsonLab/Chicken_microbiome), a genome-scale metabolic model of an organism or community that the file does not name. It holds 3 reactions and 2 genes.

1. L-glutamine:D-fructose-6-phosphate isomerase (deaminating) (rxn00555_c0), EC 2.6.1.16, 5.3.1.19
   L-Glutamine + D-fructose-6-phosphate <-> L-Glutamate + D-Glucosamine phosphate  (cytosol)
   Genes: k141_7671_33042_31234

2. L-glutamine:D-fructose-6-phosphate isomerase (deaminating) (rxn15064_c0), EC 2.6.1.16, 5.3.1.19
   L-Glutamine + 6-O-phosphonato-beta-D-fructofuranose <-> L-Glutamate + D-Glucosamine phosphate  (cytosol)
   Genes: k141_7671_33042_31234

3. D-Glucosamine 1-phosphate 1,6-phosphomutase (rxn01485_c0), EC 5.4.2.10
   D-Glucosamine1-phosphate <-> D-Glucosamine phosphate  (cytosol)
   Genes: k141_203670_14640_16037